EMBL GEMs Prevotella veroralis DSM 19559 JCM 6290: Nucleotide Salvage Pathway
Organism: Prevotella veroralis DSM 19559 JCM 6290
103 reactions and 37 genes.
The model file names no subsystems; reactions are grouped by the subsystem or pathway that their identifiers have in BiGG, VMH, KEGG or MetaCyc, so a group may be only a fragment of its pathway.

1. 2',3'-cyclic-nucleotide phosphodiesterase (UMP) (periplasm) (23PDE2pp), EC 3.1.4.16
   2',3'-Cyclic UMP + H2O -> 3'-UMP + H+  (periplasm)
   Genes: WP_018909913.1

2. 3'-nucleotidase (UMP) (periplasm) (3NTD2pp), EC 3.1.3.6
   3'-UMP + H2O -> Phosphate + Uridine  (periplasm)
   Genes: WP_018909913.1

3. 2',3'-cyclic-nucleotide phosphodiesterase (CMP) (periplasm) (23PDE4pp), EC 3.1.4.16
   2',3'-Cyclic CMP + H2O -> 3'-cmp + H+  (periplasm)
   Genes: WP_018909913.1

4. 3'-nucleotidase (CMP) (periplasm) (3NTD4pp), EC 3.1.3.6
   3'-cmp + H2O -> Cytidine + Phosphate  (periplasm)
   Genes: WP_018909913.1

5. 2',3'-cyclic-nucleotide phosphodiesterase (AMP) (periplasm) (23PDE7pp), EC 3.1.4.16
   2',3'-Cyclic AMP + H2O -> 3'-AMP + H+  (periplasm)
   Genes: WP_018909913.1

6. 3'-nucleotidase (AMP) (periplasm) (3NTD7pp), EC 3.1.3.6
   3'-AMP + H2O -> Adenosine + Phosphate  (periplasm)
   Genes: WP_018909913.1

7. 2',3'-cyclic-nucleotide phosphodiesterase (GMP) (periplasm) (23PDE9pp), EC 3.1.4.16
   2',3'-Cyclic GMP + H2O -> 3'-GMP + H+  (periplasm)
   Genes: WP_018909913.1

8. 3'-nucleotidase (GMP) (periplasm) (3NTD9pp), EC 3.1.3.6
   3'-GMP + H2O -> Guanosine + Phosphate  (periplasm)
   Genes: WP_018909913.1

9. Adenylate kinase (ADK1), EC 2.7.4.3
   AMP + ATP <-> 2 ADP  (cytosol)
   Genes: WP_018910373.1

10. Adentylate kinase (GTP) (ADK3), EC 2.7.4.4
   AMP + GTP <-> ADP + GDP  (cytosol)
   Genes: WP_018910373.1 or WP_018910800.1

11. Ap4A synthetase (AP4AS), EC 2.7.7
   2 ATP + H+ -> P1,P4-Bis(5'-adenosyl) tetraphosphate + Diphosphate  (cytosol)
   Genes: WP_018910605.1

12. Ap4A hydrolase (AP4AH), EC 3.6.1.41
   P1,P4-Bis(5'-adenosyl) tetraphosphate + H2O -> 2 ADP + 2 H+  (cytosol)

13. ATP amine hydrolysis (spontaneous) (ATPHs), EC 3.5.4.18
   ATP + H+ + H2O -> ITP + Ammonium  (cytosol)
   Genes: none (spontaneous)

14. Adentylate kinase (ITP) (ADK4)
   AMP + ITP <-> ADP + IDP  (cytosol)
   Genes: WP_018910373.1

15. Nucleoside-triphosphatase (ITP) (NTP10), EC 3.6.1.5
   H2O + ITP -> H+ + IDP + Phosphate  (cytosol)
   Genes: WP_018910613.1

16. Nucleoside triphosphate pyrophosphorylase (itp) (NTPP9), EC 3.6.1.8
   H2O + ITP -> H+ + IMP + Diphosphate  (cytosol)
   Genes: WP_004383062.1 or WP_018910015.1

17. 5'-nucleotidase (IMP) (NTD11), EC 3.1.3.5
   H2O + IMP -> Inosine + Phosphate  (cytosol)
   Genes: WP_018910358.1 or WP_018910567.1

18. Purine-nucleoside phosphorylase (Inosine) (PUNP5), EC 2.4.2.15
   Inosine + Phosphate <-> Hypoxanthine + Alpha-D-Ribose 1-phosphate  (cytosol)
   Genes: WP_018910458.1 or WP_081618070.1

19. Hypoxanthine phosphoribosyltransferase (Hypoxanthine) (HXPRT), EC 2.4.2.8
   Hypoxanthine + 5-Phospho-alpha-D-ribose 1-diphosphate -> IMP + Diphosphate  (cytosol)
   Genes: WP_018910374.1

20. Purine-nucleoside phosphorylase (Deoxyinosine) (PUNP6), EC 2.4.2.4
   Deoxyinosine + Phosphate <-> 2-Deoxy-D-ribose 1-phosphate + Hypoxanthine  (cytosol)
   Genes: WP_018910458.1 or WP_081618070.1

21. Deoxyuridine phosphorylase (DURIPP), EC 2.4.2.4
   Deoxyuridine + Phosphate <-> 2-Deoxy-D-ribose 1-phosphate + Uracil  (cytosol)
   Genes: WP_018910458.1 or WP_081618070.1

22. Purine-nucleoside phosphorylase (Deoxyadenosine) (PUNP2), EC 2.4.2.1
   Deoxyadenosine + Phosphate <-> 2-Deoxy-D-ribose 1-phosphate + Adenine  (cytosol)
   Genes: WP_018910458.1 or WP_081618070.1

23. Purine-nucleoside phosphorylase (Deoxyguanosine) (PUNP4), EC 2.4.2.4
   Deoxyguanosine + Phosphate <-> 2-Deoxy-D-ribose 1-phosphate + Guanine  (cytosol)
   Genes: WP_018910458.1 or WP_081618070.1

24. Guanine deaminase (GUAD), EC 3.5.4.3
   Guanine + H+ + H2O -> Ammonium + Xanthine  (cytosol)
   Genes: WP_004384476.1

25. Purine-nucleoside phosphorylase (Xanthosine) (PUNP7), EC 2.4.2.1
   Phosphate + Xanthosine <-> Alpha-D-Ribose 1-phosphate + Xanthine  (cytosol)
   Genes: WP_081618070.1

26. Purine-nucleoside phosphorylase (Adenosine) (PUNP1), EC 2.4.2.1
   Adenosine + Phosphate <-> Adenine + Alpha-D-Ribose 1-phosphate  (cytosol)
   Genes: WP_018910458.1 or WP_081618070.1

27. Adenine phosphoribosyltransferase (ADPT), EC 2.4.2.8
   Adenine + 5-Phospho-alpha-D-ribose 1-diphosphate -> AMP + Diphosphate  (cytosol)
   Genes: WP_004383040.1

28. Purine-nucleoside phosphorylase (Guanosine) (PUNP3), EC 2.4.2.15
   Guanosine + Phosphate <-> Guanine + Alpha-D-Ribose 1-phosphate  (cytosol)
   Genes: WP_018910458.1 or WP_081618070.1

29. Guanine phosphoribosyltransferase (GUAPRT), EC 2.4.2.8
   Guanine + 5-Phospho-alpha-D-ribose 1-diphosphate -> GMP + Diphosphate  (cytosol)
   Genes: WP_018910374.1

30. Guanylate kinase (GMP:ATP) (GK1), EC 2.7.4.8
   ATP + GMP <-> ADP + GDP  (cytosol)
   Genes: WP_018910800.1

31. 5'-nucleotidase (GMP) (NTD9), EC 3.1.3.5
   GMP + H2O -> Guanosine + Phosphate  (cytosol)
   Genes: WP_018910358.1 or WP_018910567.1

32. Pyrimidine-nucleoside phosphorylase (uracil) (PYNP2r), EC 2.4.2.3
   Phosphate + Uridine <-> Alpha-D-Ribose 1-phosphate + Uracil  (cytosol)
   Genes: WP_018910458.1

33. Uracil phosphoribosyltransferase (UPPRT), EC 2.4.2.9
   5-Phospho-alpha-D-ribose 1-diphosphate + Uracil -> Diphosphate + UMP  (cytosol)
   Genes: WP_004383122.1

34. 5'-nucleotidase (UMP) (NTD2), EC 3.1.3.5
   H2O + UMP -> Phosphate + Uridine  (cytosol)
   Genes: WP_018910358.1 or WP_018910567.1

35. Uridine kinase  ATPUridine (URIK1), EC 2.7.1.48
   ATP + Uridine -> ADP + H+ + UMP  (cytosol)
   Genes: WP_018910199.1 or WP_036908801.1

36. UMP kinase (UMPK), EC 2.7.4.4
   ATP + UMP <-> ADP + UDP  (cytosol)
   Genes: WP_004383793.1 or WP_018910108.1

37. Uridine kinase (GTP:Uridine) (URIK2), EC 2.7.1.48
   GTP + Uridine -> GDP + H+ + UMP  (cytosol)
   Genes: WP_018910199.1 or WP_036908801.1

38. Xanthine phosphoribosyltransferase (XPPT), EC 2.4.2.8
   5-Phospho-alpha-D-ribose 1-diphosphate + Xanthine -> Diphosphate + Xanthosine 5'-phosphate  (cytosol)
   Genes: WP_018910312.1

39. 5'-nucleotidase (XMP) (NTD10), EC 3.1.3.5
   H2O + Xanthosine 5'-phosphate -> Phosphate + Xanthosine  (cytosol)
   Genes: WP_018910358.1 or WP_018910567.1

40. CMP nucleosidase (CMPN), EC 3.2.2.10
   CMP + H2O -> Cytosine + Alpha-D-Ribose 5-phosphate  (cytosol)

41. Cytosine deaminase (CSND), EC 3.5.4.1
   Cytosine + H+ + H2O -> Ammonium + Uracil  (cytosol)
   Genes: WP_018910325.1

42. Cytidylate kinase (CMP) (CYTK1), EC 2.7.4.25
   ATP + CMP <-> ADP + CDP  (cytosol)
   Genes: WP_018910108.1

43. Ribonucleoside-diphosphate reductase (CDP) (RNDR3), EC 1.17.4.1
   CDP + Reduced thioredoxin -> DCDP + H2O + Oxidized thioredoxin  (cytosol)
   Genes: WP_004383800.1 or WP_018910272.1 or (WP_004383091.1 and WP_018910891.1)

44. Cytidylate kinase (dCMP) (CYTK2), EC 2.7.4.25
   ATP + DCMP <-> ADP + DCDP  (cytosol)
   Genes: WP_018910108.1

45. Diguanylate cyclase (DGUNC)
   2 GTP -> 2 Diphosphate + Cyclic diguanosine monophosphate  (cytosol)
   Genes: WP_004383261.1 or WP_018909874.1

46. GTP diphosphohydrolase (GTPH1), EC 3.6.1.5
   GTP + 2 H2O -> GMP + 2 H+ + 2 Phosphate  (cytosol)
   Genes: WP_026284603.1

47. GTP amine hydrolysis (spontaneous) (GTPHs)
   GTP + H+ + H2O -> Ammonium + XTP  (cytosol)
   Genes: none (spontaneous)

48. Nucleoside triphosphate pyrophosphorylase (xtp) (NTPP11), EC 3.6.1.66
   H2O + XTP -> H+ + Diphosphate + Xanthosine 5'-phosphate  (cytosol)
   Genes: WP_004383062.1

49. Linear diguanylate phosphodiesterase (LDGUNPD)
   H2O + 5-Phosphoguanylyl(3->5)guanosine -> 2 GMP + H+  (cytosol)

50. Nucleoside-diphosphate kinase (ATP:UDP) (NDPK2), EC 2.7.4.6
   ATP + UDP <-> ADP + UTP  (cytosol)

51. Nucleoside triphosphate pyrophosphorylase (utp) (NTPP8), EC 3.6.1.8
   H2O + UTP -> H+ + Diphosphate + UMP  (cytosol)
   Genes: WP_018910015.1

52. Ribonucleoside triphosphate reductase  UTP (RNTR4), EC 1.17.4.2
   Reduced thioredoxin + UTP -> DUTP + H2O + Oxidized thioredoxin  (cytosol)
   Genes: WP_004381793.1

53. DUTP diphosphatase (DUTPDP), EC 3.6.1.23
   DUTP + H2O -> DUMP + H+ + Diphosphate  (cytosol)
   Genes: WP_018911010.1

54. 5'-nucleotidase (dUMP) (NTD1), EC 3.1.3.89
   DUMP + H2O -> Deoxyuridine + Phosphate  (cytosol)
   Genes: WP_018910358.1 or WP_018910567.1

55. Deoxyuridine kinase (ATP:Deoxyuridine) (DURIK1), EC 2.7.1.21
   ATP + Deoxyuridine -> ADP + DUMP + H+  (cytosol)
   Genes: WP_004383784.1

56. Thymidylate synthase (TMDS), EC 2.1.1.45
   DUMP + 5,10-Methylenetetrahydrofolate -> 7,8-Dihydrofolate + DTMP  (cytosol)
   Genes: WP_018910122.1

57. DTMP kinase (DTMPK), EC 2.7.4.9
   ATP + DTMP <-> ADP + DTDP  (cytosol)

58. Nucleoside-diphosphate kinase (ATP:dTDP) (NDPK4), EC 2.7.4.6
   ATP + DTDP <-> ADP + DTTP  (cytosol)

59. Nucleoside triphosphate pyrophosphorylase (dttp) (NTPP7), EC 3.6.1.19
   DTTP + H2O -> DTMP + H+ + Diphosphate  (cytosol)
   Genes: WP_018910015.1

60. 5'-nucleotidase (dTMP) (NTD5), EC 3.1.3.89
   DTMP + H2O -> Phosphate + Thymidine  (cytosol)
   Genes: WP_018910358.1 or WP_018910567.1

61. Thymidine kinase (ATP:thymidine) (TMDK1), EC 2.7.1.21
   ATP + Thymidine -> ADP + DTMP + H+  (cytosol)
   Genes: WP_004383784.1

62. Uridylate kinase (dUMP) (URIDK2r), EC 2.7.4.9
   ATP + DUMP <-> ADP + DUDP  (cytosol)
   Genes: WP_018910108.1

63. Nicotinate-nucleotide adenylyltransferase (NNATr), EC 2.7.7.18
   ATP + H+ + Nicotinate D-ribonucleotide <-> Deamino-NAD+ + Diphosphate  (cytosol)
   Genes: WP_018910799.1

64. 5'-nucleotidase (XMP) (NTD10pp), EC 3.1.3.5
   H2O + Xanthosine 5'-phosphate -> Phosphate + Xanthosine  (periplasm)
   Genes: WP_018910358.1

65. 5'-nucleotidase (IMP) (NTD11pp), EC 3.1.3.5
   H2O + IMP -> Inosine + Phosphate  (periplasm)
   Genes: WP_018910358.1

66. 5'-nucleotidase (dIMP) (periplasm) (NTD12pp)
   DIMP + H2O -> Deoxyinosine + Phosphate  (periplasm)
   Genes: WP_018910358.1

67. 5'-nucleotidase (dUMP) (NTD1pp), EC 3.1.3.89
   DUMP + H2O -> Deoxyuridine + Phosphate  (periplasm)
   Genes: WP_018910358.1

68. 5'-nucleotidase (UMP) (NTD2pp), EC 3.1.3.5
   H2O + UMP -> Phosphate + Uridine  (periplasm)
   Genes: WP_018910358.1

69. 5'-nucleotidase (dCMP) (NTD3pp), EC 3.1.3.89
   DCMP + H2O -> Deoxycytidine + Phosphate  (periplasm)
   Genes: WP_018910358.1

70. 5'-nucleotidase (CMP) (NTD4), EC 3.1.3.91
   CMP + H2O -> Cytidine + Phosphate  (cytosol)
   Genes: WP_018910358.1 or WP_018910567.1

71. Cytidine deaminase (CYTD), EC 3.5.4.5
   Cytidine + H+ + H2O -> Ammonium + Uridine  (cytosol)
   Genes: WP_018910926.1

72. ATP:cytidine 5'-phosphotransferase (CYTDK1), EC 2.7.1.48
   ATP + Cytidine -> ADP + CMP + H+  (cytosol)
   Genes: WP_018910199.1

73. Cytidine kinase (GTP) (CYTDK2), EC 2.7.1.48
   Cytidine + GTP -> CMP + GDP + H+  (cytosol)
   Genes: WP_018910199.1 or WP_036908801.1

74. 5'-nucleotidase (dTMP) (NTD5pp), EC 3.1.3.89
   DTMP + H2O -> Phosphate + Thymidine  (periplasm)
   Genes: WP_018910358.1

75. 5'-nucleotidase (dAMP) (NTD6pp), EC 3.1.3.89
   DAMP + H2O -> Deoxyadenosine + Phosphate  (periplasm)
   Genes: WP_018910358.1

76. 5'-nucleotidase (AMP) (NTD7), EC 3.1.3.5
   AMP + H2O -> Adenosine + Phosphate  (cytosol)
   Genes: WP_018910358.1 or WP_018910567.1

77. Adenosine kinase (ADNK1), EC 2.7.1.74
   Adenosine + ATP -> ADP + AMP + H+  (cytosol)
   Genes: WP_018910162.1 or WP_018910373.1

78. 5'-nucleotidase (dGMP) (NTD8pp), EC 3.1.3.89
   DGMP + H2O -> Deoxyguanosine + Phosphate  (periplasm)
   Genes: WP_018910358.1

79. Nucleoside-triphosphatase (GTP) (NTP3), EC 3.6.5.6
   GTP + H2O -> GDP + H+ + Phosphate  (cytosol)
   Genes: WP_018910613.1

80. Nucleoside-triphosphatase (CTP) (NTP5), EC 3.6.1.5
   CTP + H2O -> CDP + H+ + Phosphate  (cytosol)
   Genes: WP_018910613.1

81. Nucleoside triphosphate pyrophosphorylase (gtp) (NTPP2), EC 3.6.1.8
   GTP + H2O -> GMP + H+ + Diphosphate  (cytosol)
   Genes: WP_018910015.1

82. Nucleoside triphosphate pyrophosphorylase (ctp) (NTPP4), EC 3.6.1.8
   CTP + H2O -> CMP + H+ + Diphosphate  (cytosol)
   Genes: WP_018910015.1

83. Nucleoside triphosphate pyrophosphorylase (atp) (NTPP6), EC 3.6.1.8
   ATP + H2O -> AMP + H+ + Diphosphate  (cytosol)
   Genes: WP_018910015.1

84. Ribonucleoside-diphosphate reductase (ADP) (RNDR1), EC 1.17.4.1
   ADP + Reduced thioredoxin -> DADP + H2O + Oxidized thioredoxin  (cytosol)
   Genes: WP_004383800.1 or WP_018910272.1 or (WP_004383091.1 and WP_018910891.1)

85. Deoxyadenylate kinase (DADK), EC 2.7.4.3
   ATP + DAMP <-> ADP + DADP  (cytosol)
   Genes: WP_018910300.1 or WP_018910373.1

86. Ribonucleoside-diphosphate reductase (GDP) (RNDR2), EC 1.17.4.1
   GDP + Reduced thioredoxin -> DGDP + H2O + Oxidized thioredoxin  (cytosol)
   Genes: WP_004383800.1 or WP_018910272.1 or (WP_004383091.1 and WP_018910891.1)

87. Deoxyguanylate kinase (dGMP:ATP) (DGK1), EC 2.7.4.8
   ATP + DGMP <-> ADP + DGDP  (cytosol)
   Genes: WP_018910800.1

88. Nucleoside-diphosphate kinase (ATP:dGDP) (NDPK5), EC 2.7.4.6
   ATP + DGDP <-> ADP + DGTP  (cytosol)

89. Nucleoside triphosphate pyrophosphorylase (dgtp) (NTPP1), EC 3.6.1.19
   DGTP + H2O -> DGMP + H+ + Diphosphate  (cytosol)
   Genes: WP_018910015.1

90. 5'-nucleotidase (dGMP) (NTD8), EC 3.1.3.89
   DGMP + H2O -> Deoxyguanosine + Phosphate  (cytosol)
   Genes: WP_018910358.1 or WP_018910567.1

91. Nucleoside triphosphate tripolyhydrolase (NTPTP1), EC 3.1.5.1
   DGTP + H2O -> Deoxyguanosine + Inorganic triphosphate  (cytosol)
   Genes: WP_024985952.1

92. Ribonucleoside-diphosphate reductase (UDP) (RNDR4), EC 1.17.4.1
   Reduced thioredoxin + UDP -> DUDP + H2O + Oxidized thioredoxin  (cytosol)
   Genes: WP_004383800.1 or WP_018910272.1 or (WP_004383091.1 and WP_018910891.1)

93. Ribonucleoside triphosphate reductase  ATP (RNTR1), EC 1.17.4.2
   ATP + Reduced thioredoxin -> DATP + H2O + Oxidized thioredoxin  (cytosol)
   Genes: WP_004381793.1

94. DATP amine hydrolysis (spontaneous) (DATPHs)
   DATP + H+ + H2O -> DITP + Ammonium  (cytosol)
   Genes: none (spontaneous)

95. Nucleoside triphosphate pyrophosphorylase (ditp) (NTPP10), EC 3.6.1.66
   DITP + H2O -> DIMP + H+ + Diphosphate  (cytosol)
   Genes: WP_004383062.1 or WP_018910015.1

96. 5'-nucleotidase (dIMP) (NTD12)
   DIMP + H2O -> Deoxyinosine + Phosphate  (cytosol)
   Genes: WP_018910567.1

97. Nucleoside triphosphate pyrophosphorylase (datp) (NTPP5), EC 3.6.1.19
   DATP + H2O -> DAMP + H+ + Diphosphate  (cytosol)
   Genes: WP_018910015.1

98. 5'-nucleotidase (dAMP) (NTD6), EC 3.1.3.89
   DAMP + H2O -> Deoxyadenosine + Phosphate  (cytosol)
   Genes: WP_018910358.1 or WP_018910567.1

99. Ribonucleoside triphosphate reductase  GTP (RNTR2), EC 1.17.4.2
   GTP + Reduced thioredoxin -> DGTP + H2O + Oxidized thioredoxin  (cytosol)
   Genes: WP_004381793.1

100. Ribonucleoside triphosphate reductase  CTP (RNTR3), EC 1.17.4.2
   CTP + Reduced thioredoxin -> DCTP + H2O + Oxidized thioredoxin  (cytosol)
   Genes: WP_004381793.1

101. Nucleoside triphosphate pyrophosphorylase (dctp) (NTPP3), EC 3.6.1.65
   DCTP + H2O -> DCMP + H+ + Diphosphate  (cytosol)
   Genes: WP_018910015.1

102. 5'-nucleotidase (dCMP) (NTD3), EC 3.1.3.89
   DCMP + H2O -> Deoxycytidine + Phosphate  (cytosol)
   Genes: WP_018910358.1 or WP_018910567.1

103. Deoxycytidine deaminase (DCYTD), EC 3.5.4.5
   Deoxycytidine + H+ + H2O -> Deoxyuridine + Ammonium  (cytosol)
   Genes: WP_018910926.1